A KEGG organism pathway
Organism: Staphylococcus aureus CA-347 (MRSA) (Prokaryotes > Bacteria > Bacilli > Staphylococcus)
The steps and any description are KEGG's general ones. This genome's genes are matched to them by orthology.

Reaction sequence 1 (genes listed for only part of it)
1. GTP => Formamidopyrimidine nucleoside triphosphate. GTP + H2O <=> Formamidopyrimidine nucleoside triphosphate (R00428, EC 3.5.4.16). Catalysed by GTP cyclohydrolase IB: folE2 (CA347_582).
2. Formamidopyrimidine nucleoside triphosphate => 2,5-Diaminopyrimidine nucleoside triphosphate. Formamidopyrimidine nucleoside triphosphate + H2O <=> 2,5-Diaminopyrimidine nucleoside triphosphate + Formate (R05046, EC 3.5.4.16). Catalysed by GTP cyclohydrolase IB: folE2.
3. 2,5-Diaminopyrimidine nucleoside triphosphate <=> 2,5-Diamino-6-(5'-triphosphoryl-3',4'-trihydroxy-2'-oxopentyl)-amino-4-oxopyrimidine (R05048, EC 3.5.4.16). Catalysed by GTP cyclohydrolase IB: folE2.
4. 2,5-Diamino-6-(5'-triphosphoryl-3',4'-trihydroxy-2'-oxopentyl)-amino-4-oxopyrimidine => 7,8-Dihydroneopterin 3'-triphosphate. 7,8-Dihydroneopterin 3'-triphosphate + H2O <=> 2,5-Diamino-6-(5'-triphosphoryl-3',4'-trihydroxy-2'-oxopentyl)-amino-4-oxopyrimidine (R04639, EC 3.5.4.16). Catalysed by GTP cyclohydrolase IB: folE2.
5. 7,8-Dihydroneopterin 3'-triphosphate => Dihydroneopterin phosphate. Reaction R04638. No gene is listed for this step.
6. Dihydroneopterin phosphate => 7,8-Dihydroneopterin. Reaction R04621. No gene is listed for this step.
Alternative to steps 5-6: 7,8-Dihydroneopterin 3'-triphosphate => 7,8-Dihydroneopterin. 7,8-Dihydroneopterin 3'-triphosphate + 3 H2O <=> 7,8-Dihydroneopterin + 3 Orthophosphate (R04620, EC 3.1.3.1). Catalysed by alkaline phosphatase: phoB (CA347_2704).
7. 7,8-Dihydroneopterin => 6-(Hydroxymethyl)-7,8-dihydropterin. 7,8-Dihydroneopterin <=> Glycolaldehyde + 6-(Hydroxymethyl)-7,8-dihydropterin (R03504, EC 4.1.2.25). Catalysed by 7,8-dihydroneopterin aldolase/epimerase/oxygenase: folB (CA347_516).
8. 6-(Hydroxymethyl)-7,8-dihydropterin => 6-Hydroxymethyl-7,8-dihydropterin diphosphate. ATP + 6-(Hydroxymethyl)-7,8-dihydropterin <=> AMP + 6-Hydroxymethyl-7,8-dihydropterin diphosphate (R03503, EC 2.7.6.3). Catalysed by 2-amino-4-hydroxy-6-hydroxymethyldihydropteridine diphosphokinase: folK (CA347_517).
9. From the product of step 7: 6-(Hydroxymethyl)-7,8-dihydropterin => Dihydropteroate. 6-(Hydroxymethyl)-7,8-dihydropterin + 4-Aminobenzoate <=> Dihydropteroate + H2O (R03066, EC 2.5.1.15). Catalysed by dihydropteroate synthase: folP (CA347_515).
10. From the product of step 8: 6-Hydroxymethyl-7,8-dihydropterin diphosphate => Dihydropteroate. 6-Hydroxymethyl-7,8-dihydropterin diphosphate + 4-Aminobenzoate <=> Diphosphate + Dihydropteroate (R03067, EC 2.5.1.15). Catalysed by dihydropteroate synthase: folP.
11. Dihydropteroate => Dihydrofolate. ATP + Dihydropteroate + L-Glutamate <=> ADP + Orthophosphate + Dihydrofolate (R02237, EC 6.3.2.12, 6.3.2.17). Catalysed by dihydrofolate synthase / folylpolyglutamate synthase: folC (CA347_1655).
12. Dihydrofolate <=> Tetrahydrofolate. Tetrahydrofolate + NAD+ <=> Dihydrofolate + NADH + H+ (R00936, EC 1.5.1.3). Catalysed by dihydrofolate reductase: folA (CA347_1364). Alternatively: Tetrahydrofolate + NADP+ <=> Dihydrofolate + NADPH + H+ (R00939, EC 1.5.1.3). Catalysed by dihydrofolate reductase: folA.

Reaction sequence 2
1. GTP => Formamidopyrimidine nucleoside triphosphate. Reaction R00428 (folE2), as in step 1 of reaction sequence 1.
2. Formamidopyrimidine nucleoside triphosphate => 2,5-Diaminopyrimidine nucleoside triphosphate. Reaction R05046 (folE2), as in step 2 of reaction sequence 1.
3. 2,5-Diaminopyrimidine nucleoside triphosphate => 2,5-Diamino-6-(5'-triphosphoryl-3',4'-trihydroxy-2'-oxopentyl)-amino-4-oxopyrimidine. Reaction R05048 (folE2), as in step 3 of reaction sequence 1.
4. 2,5-Diamino-6-(5'-triphosphoryl-3',4'-trihydroxy-2'-oxopentyl)-amino-4-oxopyrimidine => 7,8-Dihydroneopterin 3'-triphosphate. Reaction R04639 (folE2), as in step 4 of reaction sequence 1.
5. 7,8-Dihydroneopterin 3'-triphosphate => 6-Carboxy-5,6,7,8-tetrahydropterin. 7,8-Dihydroneopterin 3'-triphosphate + H2O <=> 6-Carboxy-5,6,7,8-tetrahydropterin + Acetaldehyde + Triphosphate (R09959, EC 4.1.2.50). Catalysed by 6-pyruvoyltetrahydropterin/6-carboxytetrahydropterin synthase: queD (CA347_727).
6. 6-Carboxy-5,6,7,8-tetrahydropterin => 7-Carboxy-7-carbaguanine. 6-Carboxy-5,6,7,8-tetrahydropterin <=> 7-Carboxy-7-carbaguanine + Ammonia (R10002, EC 4.3.99.3). Catalysed by 7-carboxy-7-deazaguanine synthase: queE (CA347_726).
7. 7-Carboxy-7-carbaguanine => 7-Cyano-7-carbaguanine. 2 ATP + Ammonia + 7-Carboxy-7-carbaguanine <=> 2 AMP + 2 Diphosphate + 7-Cyano-7-carbaguanine (R09978, EC 6.3.4.20). Catalysed by 7-cyano-7-deazaguanine synthase: queC (CA347_728).
8. 7-Cyano-7-carbaguanine => 7-Aminomethyl-7-carbaguanine. 7-Aminomethyl-7-carbaguanine + 2 NADP+ <=> 7-Cyano-7-carbaguanine + 2 NADPH + 2 H+ (R07605, EC 1.7.1.13). Catalysed by 7-cyano-7-deazaguanine reductase: queF (CA347_744).

Reaction sequence 3
1. GTP => (8S)-3',8-Cyclo-7,8-dihydroguanosine 5'-triphosphate. GTP + S-Adenosyl-L-methionine + Reduced acceptor <=> (8S)-3',8-Cyclo-7,8-dihydroguanosine 5'-triphosphate + 5'-Deoxyadenosine + L-Methionine + Acceptor (R09394, EC 4.1.99.22). Catalysed by GTP 3',8-cyclase: moaA (CA347_2347).
2. (8S)-3',8-Cyclo-7,8-dihydroguanosine 5'-triphosphate => Precursor Z. (8S)-3',8-Cyclo-7,8-dihydroguanosine 5'-triphosphate + H2O <=> Precursor Z + Diphosphate (R11372, EC 4.6.1.17). Catalysed by cyclic pyranopterin monophosphate synthase: moaC (CA347_2353).
3. Precursor Z => Molybdopterin. Precursor Z + 2 Thiocarboxy-[sulfur-carrier protein] <=> Molybdopterin + 2 Sulfur-carrier protein (R09395, EC 2.8.1.12). Catalysed by molybdopterin synthase catalytic subunit: moaE (CA347_2350).
4. Molybdopterin => Adenylated molybdopterin. ATP + Molybdopterin <=> Diphosphate + Adenylated molybdopterin (R09726, EC 2.7.7.75). Catalysed by molybdopterin adenylyltransferase: moaB (CA347_2354).
5. Adenylated molybdopterin => Molybdoenzyme molybdenum cofactor. Adenylated molybdopterin + Molybdate <=> Molybdoenzyme molybdenum cofactor + AMP + H2O (R09735, EC 2.10.1.1). Catalysed by molybdopterin molybdotransferase: moeA (CA347_2352).

Further reactions
GTP => 2,5-Diamino-6-(5-phospho-D-ribosylamino)pyrimidin-4(3H)-one. GTP + 4 H2O <=> Formate + 2,5-Diamino-6-(5-phospho-D-ribosylamino)pyrimidin-4(3H)-one + 2 Orthophosphate (R00425, EC 3.5.4.25). Catalysed by 3,4-dihydroxy 2-butanone 4-phosphate synthase / GTP cyclohydrolase II: ribA (CA347_1758).
7,8-Dihydroneopterin 3'-triphosphate => 6-Pyruvoyltetrahydropterin. 7,8-Dihydroneopterin 3'-triphosphate <=> 6-Pyruvoyltetrahydropterin + Triphosphate (R04286, EC 4.2.3.12). Catalysed by 6-pyruvoyltetrahydropterin/6-carboxytetrahydropterin synthase: queD.
7,8-Dihydroneopterin => 7,8-Dihydroxanthopterin. 7,8-Dihydroneopterin + Oxygen <=> 7,8-Dihydroxanthopterin + Formate + Glycolaldehyde (R11037, EC 1.13.11.81). Catalysed by 7,8-dihydroneopterin aldolase/epimerase/oxygenase: folB.
7,8-Dihydroneopterin <=> 7,8-Dihydromonapterin (R11073, EC 5.1.99.8). Catalysed by 7,8-dihydroneopterin aldolase/epimerase/oxygenase: folB.
Dihydrofolate <=> Folate. Dihydrofolate + NAD+ <=> Folate + NADH + H+ (R02235, EC 1.5.1.3). Catalysed by dihydrofolate reductase: folA.
Folate => Tetrahydrofolate. Tetrahydrofolate + 2 NAD+ <=> Folate + 2 NADH + 2 H+ (R00937, EC 1.5.1.3). Catalysed by dihydrofolate reductase: folA.
Tetrahydrofolate <=> THF-L-glutamate. ATP + Tetrahydrofolate + L-Glutamate <=> ADP + Orthophosphate + THF-L-glutamate (R00942, EC 6.3.2.17). Catalysed by dihydrofolate synthase / folylpolyglutamate synthase: folC.
Folate => Tetrahydrofolate. Tetrahydrofolate + 2 NADP+ <=> Folate + 2 NADPH + 2 H+ (R00940, EC 1.5.1.3). Catalysed by dihydrofolate reductase: folA.
Dihydrofolate <=> Folate. Dihydrofolate + NADP+ <=> Folate + NADPH + H+ (R02236, EC 1.5.1.3). Catalysed by dihydrofolate reductase: folA.
7,8-Dihydrobiopterin => Tetrahydrobiopterin. Tetrahydrobiopterin + NADP+ <=> 7,8-Dihydrobiopterin + NADPH + H+ (R11765, EC 1.5.1.3). Catalysed by dihydrofolate reductase: folA.
Molybdoenzyme molybdenum cofactor => Guanylyl molybdenum cofactor. Molybdoenzyme molybdenum cofactor + GTP <=> Guanylyl molybdenum cofactor + Diphosphate (R11581, EC 2.7.7.77). Catalysed by molybdenum cofactor guanylyltransferase: CA347_2348.
Chorismate => 4-Amino-4-deoxychorismate. Chorismate + L-Glutamine <=> 4-Amino-4-deoxychorismate + L-Glutamate (R01716, EC 2.6.1.85). Catalysed by para-aminobenzoate synthetase component II: CA347_729; para-aminobenzoate synthetase component I: CA347_730.
4-Amino-4-deoxychorismate => 4-Aminobenzoate. 4-Amino-4-deoxychorismate <=> 4-Aminobenzoate + Pyruvate (R05553, EC 4.1.3.38). Catalysed by 4-amino-4-deoxychorismate lyase: CA347_731.
THF-polyglutamate <=> THF-polyglutamate. ATP + THF-polyglutamate(n) + L-Glutamate <=> ADP + Orthophosphate + THF-polyglutamate(n+1) (R04241, EC 6.3.2.17). Catalysed by dihydrofolate synthase / folylpolyglutamate synthase: folC.

Compounds on the reference map, across all species
GTP; Tetrahydrofolate; 5-Phospho-alpha-D-ribose 1-diphosphate; 4-Hydroxybenzoate; Chorismate; Glycolaldehyde; Dihydrobiopterin; Tetrahydrobiopterin; Dihydrofolate; Folate; 4-Aminobenzoate; Sepiapterin; Dihydropteroate; 5,6,7,8-Tetrahydromethanopterin; 6-(Hydroxymethyl)-7,8-dihydropterin; 2,5-Diamino-6-(5-phospho-D-ribosylamino)pyrimidin-4(3H)-one; Pyrimidodiazepine; 7,8-Dihydrobiopterin; THF-polyglutamate; 6-Pyruvoyltetrahydropterin; 6-Lactoyl-5,6,7,8-tetrahydropterin; 6-Hydroxymethyl-7,8-dihydropterin diphosphate; 7,8-Dihydroneopterin; 7,8-Dihydroneopterin 3'-triphosphate; Formamidopyrimidine nucleoside triphosphate; 2,5-Diaminopyrimidine nucleoside triphosphate; Molybdopterin; Dihydroneopterin phosphate; Neopterin; 7,8-Dihydromethanopterin; 2,5-Diamino-6-(5'-triphosphoryl-3',4'-trihydroxy-2'-oxopentyl)-amino-4-oxopyrimidine; Biopterin; THF-L-glutamate; 4-Amino-4-deoxychorismate; 4a-Hydroxytetrahydrobiopterin; 7-Cyano-7-carbaguanine; 7-Aminomethyl-7-carbaguanine; Molybdoenzyme molybdenum cofactor; Precursor Z; Tetrahydrosarcinapterin; Adenylated molybdopterin; Guanylyl molybdenum cofactor; 6-Carboxy-5,6,7,8-tetrahydropterin; 7-Carboxy-7-carbaguanine; L-threo-Tetrahydrobiopterin; 4-(beta-D-Ribofuranosyl)aniline 5'-phosphate; N-[(7,8-Dihydropterin-6-yl)methyl]-4-(beta-D-ribofuranosyl)aniline 5'-phosphate; 7,8-Dihydroneopterin 2'-phosphate; 7,8-Dihydroneopterin 2',3'-cyclic phosphate; 5,6,7,8-Tetrahydromonapterin; 7,8-Dihydromonapterin; 7,8-Dihydroxanthopterin; 7,8-Dihydromonapterin 3'-triphosphate; 4-(beta-D-Ribofuranosyl)phenol 5'-phosphate; (8S)-3',8-Cyclo-7,8-dihydroguanosine 5'-triphosphate; Cytidylyl molybdenum cofactor; Thio-molybdenum cofactor; 6-(1'-Hydroxy-2'-oxopropyl)-tetrahydropterin

This pathway is Folate biosynthesis - Staphylococcus aureus CA-347 (MRSA).
KEGG pathway sauc00790
Class: Metabolism > Metabolism of cofactors and vitamins

Modules complete in this genome
Tetrahydrofolate biosynthesis, GTP => THF (M00126)
Molybdenum cofactor biosynthesis, GTP => molybdenum cofactor (M00880)
PreQ1 biosynthesis, GTP => 7-Aminomethyl-7-deazaguanine (M00988)

Related pathways
Purine metabolism; Benzoate degradation; Phenylalanine, tyrosine and tryptophan biosynthesis; One carbon pool by folate; Methane metabolism
